# Cardiolipin Biosynthesis CL(16:1(9Z)/16:0/18:1(9Z)/22:6(4Z,7Z,10Z,13Z,16Z,19Z)) (SMP0283918)

Organism: Mus musculus
Category: Metabolite Pathway / Metabolic

## Reactions among these elements
1. Cytidine triphosphate + PA(16:1(9Z)/16:0) => Pyrophosphate + CDP-DG(16:1(9Z)/16:0); catalyst: Phosphatidate cytidylyltransferase 2 (Cds2)
2. Dihydroxyacetone phosphate + NADH => Glycerol 3-phosphate + NAD; catalyst: Glycerol-3-phosphate dehydrogenase [NAD(+)], cytoplasmic (Gpd1)
3. CDP-DG(16:1(9Z)/16:0) + Glycerol 3-phosphate => PGP(16:1(9Z)/16:0) + Cytidine monophosphate; catalyst: CDP-diacylglycerol--glycerol-3-phosphate 3-phosphatidyltransferase, mitochondrial (Pgs1)

## Proteins
Glycerol-3-phosphate dehydrogenase [NAD(+)], cytoplasmic (Gpd1, P13707); Glycerol-3-phosphate dehydrogenase [NAD(+)], cytoplasmic (Gpd1, Q5DTS5); 1-Acyl-sn-glycerol-3-phosphate acyltransferase epsilon (Agpat5, Q9D1E8); 1-acyl-sn-glycerol-3-phosphate acyltransferase epsilon (Agpat5, Q8CGN6); Phosphatidate cytidylyltransferase 2 (Cds2, Q99L43); Phosphatidate cytidylyltransferase 2 (Cds2, Q6NSU1); CDP-diacylglycerol--glycerol-3-phosphate 3-phosphatidyltransferase, mitochondrial (Pgs1, Q8BHF7); CDP-diacylglycerol--glycerol-3-phosphate 3-phosphatidyltransferase, mitochondrial (Pgs1, Q8R4R7); Phosphatidylglycerophosphatase and protein-tyrosine phosphatase 1 (Ptpmt1, Q66GT5); Phosphatidylglycerophosphatase and protein-tyrosine phosphatase 1 (Ptpmt1, Q9D622); Glycerol-3-phosphate acyltransferase; Cardiolipin synthase

## Genes in the diagram
Gpam, Crls1

## Metabolites
CDP-DG(16:1(9Z)/16:0); CDP-DG(18:1(9Z)/22:6(4Z,7Z,10Z,13Z,16Z,19Z)); Coenzyme A; Cytidine monophosphate; Cytidine triphosphate; Dihydroxyacetone phosphate; Glycerol 3-phosphate; Hydrogen Ion; LysoPA(16:1(9Z)/0:0); NAD; NADH; PA(16:1(9Z)/16:0); PG(16:0/16:0); PGP(16:1(9Z)/16:0); Phosphate; Pyrophosphate; Water

## Summary
Cardiolipin (CL) is an important component of the inner mitochondrial membrane where it constitutes about 20% of the total lipid composition. It is essential for the optimal function of numerous enzymes that are involved in mitochondrial energy metabolism (Wikipedia). Cardiolipin biosynthesis occurs mainly in the mitochondria, but there also exists an alternative synthesis route for CDP-diacylglycerol that takes place in the endoplasmic reticulum. This second route may supplement this pathway. All membrane-localized enzymes are coloured dark green in the image. First, dihydroxyacetone phosphate (or glycerone phosphate) from glycolysis is used by the cytosolic enzyme glycerol-3-phosphate dehydrogenase [NAD(+)] to synthesize sn-glycerol 3-phosphate. Second, the mitochondrial outer membrane enzyme glycerol-3-phosphate acyltransferase esterifies an acyl-group to the sn-1 position of sn-glycerol 3-phosphate to form 1-acyl-sn-glycerol 3-phosphate (lysophosphatidic acid or LPA). Third, the enzyme 1-acyl-sn-glycerol-3-phosphate acyltransferase converts LPA into phosphatidic acid (PA or 1,2-diacyl-sn-glycerol 3-phosphate) by esterifying an acyl-group to the sn-2 position of the glycerol backbone. PA is then transferred to the inner mitochondrial membrane to continue cardiolipin synthesis. Fourth, magnesium-dependent phosphatidate cytidylyltransferase catalyzes the conversion of PA into CDP-diacylglycerol. Fifth, CDP-diacylglycerol--glycerol-3-phosphate 3-phosphatidyltransferase synthesizes phosphatidylglycerophosphate (PGP). Sixth, phosphatidylglycerophosphatase and protein-tyrosine phosphatase dephosphorylates PGP to form phosphatidylglycerol (PG). Last, cardiolipin synthase catalyzes the synthesis of cardiolipin by transferring a phosphatidyl group from a second CDP-diacylglycerol to PG. It requires a divalent metal cation cofactor.

## References
PMID 3027100, PMID 3755721, PMID 3015943, PMID 1721057, PMID 16682971, PMID 16141072